Cysteine Metabolism in Escherichia coli (genome 562.58149)
Subsystem of BiGGr 562_58149, a genome-scale metabolic model of Escherichia coli (genome 562.58149). It holds 12 reactions and 20 genes.
The model file names no subsystems; reactions are grouped by the subsystem or pathway that their identifiers have in BiGG, VMH, KEGG or MetaCyc, so a group may be only a fragment of its pathway.

1. Sulfate adenyltransferase, EC 2.7.7.4
   ATP(4-) + GTP(4-) + H2O + sulfate → 5'-adenylyl sulfate(2-) + GDP(3-) + phosphate + diphosphate(3-)  (cytosol)
   Genes: HGMBMBNG_01012 and HGMBMBNG_01013

2. adenylyl-sulfate kinase, EC 2.7.1.25
   5'-adenylyl sulfate(2-) + ATP(4-) → ADP(3-) + hydron + 3'-phosphonato-5'-adenylyl sulfate(4-)  (cytosol)
   Genes: HGMBMBNG_01014

3. sulfite reductase (NADPH2), EC 1.8.1.2
   5 hydron + 3 NADPH(4-) + sulfite → 3 H2O + hydrogen sulfide + 3 NADP(3-)  (cytosol)
   Genes: HGMBMBNG_01001 and HGMBMBNG_01002

4. cysteine synthase, EC 2.5.1.47, 2.5.1.65
   O-acetyl-L-serine + hydrogen sulfide → acetate + L-cysteine zwitterion + hydron  (cytosol)
   Genes: HGMBMBNG_01327 or HGMBMBNG_01333

5. Cysteine Desulfhydrase, EC 4.4.1.1, 4.4.1.28, 4.4.1.8
   L-cysteine zwitterion + H2O → hydrogen sulfide + ammonium + pyruvate  (cytosol)
   Genes: HGMBMBNG_00730 or HGMBMBNG_04504

6. cysteine transaminase irreversible, EC 2.6.1.1, 2.6.1.3
   2-oxoglutarate(2-) + L-cysteine zwitterion → L-glutamate(1-) + 3-mercaptopyruvate  (cytosol)
   Genes: HGMBMBNG_02848

7. 3-mercaptopyruvate sulfurtransferase, EC 2.8.1.2
   hydrogen cyanide + 3-mercaptopyruvate → hydron + pyruvate + thiocyanate  (cytosol)
   Genes: HGMBMBNG_01225

8. L-cysteine sulfinic acid desulfurase, EC 4.1.1.12, 4.4.1.1
   3-sulfinato-L-alaninate(2-) + 2 hydron → L-alanine + sulfur dioxide  (cytosol)
   Genes: HGMBMBNG_00954 or HGMBMBNG_02072

9. serine O-acetyltransferase, EC 2.3.1.30
   acetyl-CoA(4-) + L-serine ⇌ O-acetyl-L-serine + coenzyme A(4-)  (cytosol)
   Genes: HGMBMBNG_00100

10. 3',5'-bisphosphate nucleotidase, EC 3.1.3.7, 3.1.3.97
   H2O + adenosine 3',5'-bismonophosphate(4-) → adenosine 5'-monophosphate(2-) + phosphate  (cytosol)
   Genes: HGMBMBNG_03932

11. alanyl aminopeptidase (cys-gly), EC 3.4.11.1, 3.4.11.2, 3.4.11.23
   L-cysteinylglycine zwitterion + H2O → L-cysteine zwitterion + glycine  (cytosol)
   Genes: HGMBMBNG_02844 or HGMBMBNG_03894 or HGMBMBNG_01223 or HGMBMBNG_03512

12. D-cysteine desulfhydrase, EC 4.4.1.15
   D-cysteine zwitterion + H2O → hydrogen sulfide + ammonium + pyruvate  (cytosol)
   Genes: HGMBMBNG_01824

Genes: HGMBMBNG_00730, HGMBMBNG_04504, HGMBMBNG_01012, HGMBMBNG_01013, HGMBMBNG_00100, HGMBMBNG_01327, HGMBMBNG_01333, HGMBMBNG_03932, HGMBMBNG_01001, HGMBMBNG_01002, HGMBMBNG_01014, HGMBMBNG_01225, HGMBMBNG_02844, HGMBMBNG_03894, HGMBMBNG_01223, HGMBMBNG_03512, HGMBMBNG_00954, HGMBMBNG_02072, HGMBMBNG_01824, HGMBMBNG_02848